# Cardiolipin Biosynthesis CL(18:1(11Z)/20:3(5Z,8Z,11Z)/20:3(5Z,8Z,11Z)/20:3(8Z,11Z,14Z)) (SMP0085218, PW086236)

Organism: Caenorhabditis elegans
Category: Metabolic

## Summary
Cardiolipin (CL) is an important component of the inner mitochondrial membrane where it constitutes about 20% of the total lipid composition. It is essential for the optimal function of numerous enzymes that are involved in mitochondrial energy metabolism (Wikipedia). Cardiolipin biosynthesis occurs mainly in the mitochondria, but there also exists an alternative synthesis route for CDP-diacylglycerol that takes place in the endoplasmic reticulum. This second route may supplement this pathway. All membrane-localized enzymes are coloured dark green in the image. First, dihydroxyacetone phosphate (or glycerone phosphate) from glycolysis is used by the cytosolic enzyme glycerol-3-phosphate dehydrogenase [NAD(+)] to synthesize sn-glycerol 3-phosphate. Second, the mitochondrial outer membrane enzyme glycerol-3-phosphate acyltransferase esterifies an acyl-group to the sn-1 position of sn-glycerol 3-phosphate to form 1-acyl-sn-glycerol 3-phosphate (lysophosphatidic acid or LPA). Third, the enzyme 1-acyl-sn-glycerol-3-phosphate acyltransferase converts LPA into phosphatidic acid (PA or 1,2-diacyl-sn-glycerol 3-phosphate) by esterifying an acyl-group to the sn-2 position of the glycerol backbone. PA is then transferred to the inner mitochondrial membrane to continue cardiolipin synthesis. Fourth, magnesium-dependent phosphatidate cytidylyltransferase catalyzes the conversion of PA into CDP-diacylglycerol. Fifth, CDP-diacylglycerol--glycerol-3-phosphate 3-phosphatidyltransferase synthesizes phosphatidylglycerophosphate (PGP). Sixth, phosphatidylglycerophosphatase and protein-tyrosine phosphatase dephosphorylates PGP to form phosphatidylglycerol (PG). Last, cardiolipin synthase catalyzes the synthesis of cardiolipin by transferring a phosphatidyl group from a second CDP-diacylglycerol to PG.

## Reactions and transport
1. NADH + Dihydroxyacetone phosphate + Hydrogen Ion => NAD + Glycerol 3-phosphate; catalysed by Glycerol-3-phosphate dehydrogenase [NAD(+)], cytoplasmic (gpdh-2)
2. Glycerol 3-phosphate + cis-Vaccenoyl-CoA => Coenzyme A + LPA(18:1(11Z)/0:0); catalysed by Probable glycerol-3-phosphate acyltransferase, mitochondrial (acl-6)
3. Meadoyl-CoA + LPA(18:1(11Z)/0:0) => Coenzyme A + PA(18:1(11Z)/20:3(5Z,8Z,11Z)); catalysed by Putative 1-acyl-sn-glycerol-3-phosphate acyltransferase acl-1 (acl-1)
4. Transport: PA(18:1(11Z)/20:3(5Z,8Z,11Z)) [Mitochondrial Outer Membrane] => PA(18:1(11Z)/20:3(5Z,8Z,11Z)) [Mitochondrial Inner Membrane]
5. Cytidine triphosphate + PA(18:1(11Z)/20:3(5Z,8Z,11Z)) => CDP-DG(18:1(11Z)/20:3(5Z,8Z,11Z)) + Pyrophosphate; catalysed by Phosphatidate cytidylyltransferase (cdgs-1); EC 2.7.7.41
6. CDP-DG(18:1(11Z)/20:3(5Z,8Z,11Z)) + Glycerol 3-phosphate => Cytidine monophosphate + PGP(18:1(11Z)/20:3(5Z,8Z,11Z)); catalysed by CDP-diacylglycerol--glycerol-3-phosphate 3-phosphatidyltransferase (pgs-1); EC 2.7.8.5
7. Water + PGP(18:1(11Z)/20:3(5Z,8Z,11Z)) => PG(18:1(11Z)/20:3(5Z,8Z,11Z)) + Phosphate; catalysed by Uncharacterized protein (F13D11.3)
8. CDP-DG(20:3(5Z,8Z,11Z)/20:3(8Z,11Z,14Z)) + PG(18:1(11Z)/20:3(5Z,8Z,11Z)) => Cytidine monophosphate + CL(18:1(11Z)/20:3(5Z,8Z,11Z)/20:3(5Z,8Z,11Z)/20:3(8Z,11Z,14Z)); catalysed by Probable cardiolipin synthase (CMP-forming) (crls-1)

## Linked pathways
Glycolysis via Dihydroxyacetone phosphate

## Proteins
Probable glycerol-3-phosphate dehydrogenase 2 (gpdh-2, P34517); Probable cardiolipin synthase (CMP-forming) (crls-1, O01916); Uncharacterized protein (F13D11.3, Q19388); CDP-diacylglycerol--glycerol-3-phosphate 3-phosphatidyltransferase (pgs-1, Q9BL79); Phosphatidate cytidylyltransferase (cdgs-1, P53439); Putative 1-acyl-sn-glycerol-3-phosphate acyltransferase acl-1 (acl-1, Q93841); Probable glycerol-3-phosphate acyltransferase, mitochondrial (acl-6, Q22949)

## Metabolites
CDP-DG(18:1(11Z)/20:3(5Z,8Z,11Z)); CDP-DG(20:3(5Z,8Z,11Z)/20:3(8Z,11Z,14Z)); CL(18:1(11Z)/20:3(5Z,8Z,11Z)/20:3(5Z,8Z,11Z)/20:3(8Z,11Z,14Z)); Coenzyme A; Cytidine monophosphate; Cytidine triphosphate; Dihydroxyacetone phosphate; Glycerol 3-phosphate; Hydrogen Ion; LPA(18:1(11Z)/0:0); Meadoyl-CoA; NAD; NADH; PA(18:1(11Z)/20:3(5Z,8Z,11Z)); PG(18:1(11Z)/20:3(5Z,8Z,11Z)); PGP(18:1(11Z)/20:3(5Z,8Z,11Z)); Phosphate; Pyrophosphate; Water; cis-Vaccenoyl-CoA